Metabolic pathways - Candidatus Liberibacter americanus (part 3 of 3)
KEGG pathway lar01100
Organism: Candidatus Liberibacter americanus (Prokaryotes > Bacteria > Alphaproteobacteria > Liberibacter)
Derived from the reference map by orthology, which does not show that the pathway is active here.

[Further reactions]
* (2R)-3-Sulfolactate <=> 3-Sulfopyruvate. (2R)-3-Sulfolactate + NAD+ <=> 3-Sulfopyruvate + NADH + H+ (R07136, EC 1.1.1.37). Catalysed by malate dehydrogenase: mdh.
* L-Tyrosine <=> 3-(4-Hydroxyphenyl)pyruvate. L-Tyrosine + 2-Oxoglutarate <=> 3-(4-Hydroxyphenyl)pyruvate + L-Glutamate (R00734, EC 2.6.1.1). Catalysed by aspartate aminotransferase: avtA.
* Ascorbate <=> L-Ascorbate 6-phosphate. Protein N(pi)-phospho-L-histidine + Ascorbate <=> Protein histidine + L-Ascorbate 6-phosphate (R07671, EC 2.7.1.194). Catalysed by ascorbate PTS system EIIC component: sgaT (lam_742).
* 8-Amino-7-(carboxyamino)nonanoate <=> Dethiobiotin. 8-Amino-7-(carboxyamino)nonanoate + ATP <=> Dethiobiotin + ADP + Orthophosphate (R12934, EC 6.3.3.3). Catalysed by dethiobiotin synthetase: bioD.
* 1D-myo-Inositol 3-phosphate <=> myo-Inositol. 1D-myo-Inositol 3-phosphate + H2O <=> myo-Inositol + Orthophosphate (R01187, EC 3.1.3.25). Catalysed by myo-inositol-1(or 4)-monophosphatase: lam_292, suhB (lam_448).
* (S)-Malate <=> Pyruvate + CO2. (S)-Malate + NADP+ <=> Pyruvate + CO2 + NADPH + H+ (R00216, EC 1.1.1.40). Catalysed by malate dehydrogenase (oxaloacetate-decarboxylating)(NADP+): sfcA (lam_466).
* Dihydrolipoylprotein <=> Lipoylprotein. Dihydrolipoylprotein + NAD+ <=> Lipoylprotein + NADH + H+ (R03815, EC 1.8.1.4). Catalysed by dihydrolipoyl dehydrogenase: lpd.
* 1-Acyl-sn-glycerol 3-phosphate <=> Phosphatidate. Phosphatidate + CoA <=> 1-Acyl-sn-glycerol 3-phosphate + Acyl-CoA (R02241, EC 2.3.1.51). Catalysed by 1-acyl-sn-glycerol-3-phosphate acyltransferase: plsC (lam_999).
* GMP <=> Guanosine. GMP + H2O <=> Guanosine + Orthophosphate (R01227, EC 3.1.3.5). Catalysed by 5'/3'-nucleotidase: surE.
* 3-Phosphonooxypyruvate <=> O-Phospho-L-serine. O-Phospho-L-serine + 2-Oxoglutarate <=> 3-Phosphonooxypyruvate + L-Glutamate (R04173, EC 2.6.1.52). Catalysed by phosphoserine aminotransferase: serC.
* Phenylpyruvate <=> L-Phenylalanine. L-Phenylalanine + 2-Oxoglutarate <=> Phenylpyruvate + L-Glutamate (R00694, EC 2.6.1.1). Catalysed by aspartate aminotransferase: avtA.
* D-Glucose 1-phosphate <=> D-Glucose 6-phosphate (R08639, EC 5.4.2.2). Catalysed by phosphoglucomutase: pgm.
* Ubiquinone + NADH + H+ => Ubiquinol + NAD+. Ubiquinone + NADH + H+ + 4 H+ <=> Ubiquinol + NAD+ + 4 H+ (R11945, EC 7.1.1.2). Catalysed by NADH-quinone oxidoreductase subunit A: nuoA (lam_563); NADH-quinone oxidoreductase subunit B: nuoB (lam_564); NADH-quinone oxidoreductase subunit C: nuoC (lam_565); NADH-quinone oxidoreductase subunit D: nuoD (lam_566); NADH-quinone oxidoreductase subunit E: nuoE (lam_567); NADH-quinone oxidoreductase subunit F: nuoF (lam_568); NADH-quinone oxidoreductase subunit G: nuoG (lam_569); NADH-quinone oxidoreductase subunit H: nuoH (lam_570); NADH-quinone oxidoreductase subunit I: nuoI (lam_571); NADH-quinone oxidoreductase subunit J: nuoJ (lam_572); NADH-quinone oxidoreductase subunit K: nuoK (lam_573); NADH-quinone oxidoreductase subunit L: nuoL (lam_574); NADH-quinone oxidoreductase subunit M: nuoM (lam_575); NADH-quinone oxidoreductase subunit N: nuoN (lam_576).
* D-Ribose 5-phosphate <=> 5-Phospho-alpha-D-ribose 1-diphosphate. ATP + D-Ribose 5-phosphate <=> AMP + 5-Phospho-alpha-D-ribose 1-diphosphate (R01049, EC 2.7.6.1). Catalysed by ribose-phosphate pyrophosphokinase: prsA (lam_034).
* 2-Oxoadipate <=> Glutaryl-CoA. 2-Oxoadipate + CoA + NAD+ <=> Glutaryl-CoA + CO2 + NADH + H+ (R01933, EC 1.2.1.-). Catalysed by dihydrolipoyl dehydrogenase: lpd; 2-oxoglutarate dehydrogenase E2 component (dihydrolipoamide succinyltransferase): aceF.
* Malonyl-[acyl-carrier protein] + Hexadecanoyl-[acp] <=> 3-Oxostearoyl-[acp]. Hexadecanoyl-[acp] + Malonyl-[acyl-carrier protein] <=> 3-Oxostearoyl-[acp] + Acyl-carrier protein + CO2 (R07762, EC 2.3.1.179, 2.3.1.41). Catalysed by 3-oxoacyl-[acyl-carrier-protein] synthase I: fabB; 3-oxoacyl-[acyl-carrier-protein] synthase II: fabB.
* 3-Oxostearoyl-[acp] <=> (3R)-3-Hydroxyoctadecanoyl-[acyl-carrier protein]. 3-Oxostearoyl-[acp] + NADPH + H+ <=> (3R)-3-Hydroxyoctadecanoyl-[acyl-carrier protein] + NADP+ (R07763, EC 1.1.1.100). Catalysed by 3-oxoacyl-[acyl-carrier protein] reductase: lam_895.
* (3R)-3-Hydroxyoctadecanoyl-[acyl-carrier protein] <=> (2E)-Octadecenoyl-[acp]. (3R)-3-Hydroxyoctadecanoyl-[acyl-carrier protein] <=> (2E)-Octadecenoyl-[acp] + H2O (R07764, EC 2.3.1.-, 4.2.1.-). Catalysed by 3-hydroxyacyl-[acyl-carrier-protein] dehydratase: fabA.
* (2E)-Octadecenoyl-[acp] <=> Octadecanoyl-[acyl-carrier protein]. (2E)-Octadecenoyl-[acp] + NADH + H+ <=> Octadecanoyl-[acyl-carrier protein] + NAD+ (R07765, EC 1.3.1.9). Catalysed by enoyl-[acyl-carrier protein] reductase I: fabI.
* CoA <=> Acyl-carrier protein. CoA + Apo-[acyl-carrier protein] <=> Adenosine 3',5'-bisphosphate + Acyl-carrier protein (R01625, EC 2.7.8.7). Catalysed by holo-[acyl-carrier protein] synthase: acpS (lam_728).
* L-Glutamate <=> L-Glutamine. L-Glutamine + H2O <=> L-Glutamate + Ammonia (R00256, EC 3.5.1.2, 6.3.5.5). Catalysed by glutaminase: glsA (lam_825); carbamoyl-phosphate synthase large subunit: carB; carbamoyl-phosphate synthase small subunit: carA; phosphoribosylformylglycinamidine synthase subunit PurQ / glutaminase: purL.
* L-Glutamate <=> D-Glutamate (R00260, EC 5.1.1.3). Catalysed by glutamate racemase: murI (lam_827).
* 2-Oxoglutarate <=> L-Glutamate. L-Glutamate + NAD+ + H2O <=> 2-Oxoglutarate + Ammonia + NADH + H+ (R00243, EC 1.4.1.2). Catalysed by glutamate dehydrogenase: lam_029.
* (4R)-4-Hydroxy-2-oxoglutarate <=> L-erythro-4-Hydroxyglutamate. L-erythro-4-Hydroxyglutamate + 2-Oxoglutarate <=> (4R)-4-Hydroxy-2-oxoglutarate + L-Glutamate (R05052, EC 2.6.1.1). Catalysed by aspartate aminotransferase: avtA.
* alpha-D-Ribose 1,2-cyclic phosphate 5-phosphate <=> D-Ribose 1,5-bisphosphate. alpha-D-Ribose 1,2-cyclic phosphate 5-phosphate + H2O <=> D-Ribose 1,5-bisphosphate (R10205, EC 3.1.4.55). Catalysed by phosphoribosyl 1,2-cyclic phosphate phosphodiesterase: phnP (lam_719).
* Pyruvate <=> Acetyl-CoA. Pyruvate + CoA + NAD+ <=> Acetyl-CoA + CO2 + NADH + H+ (R00209, EC 1.2.1.104). Catalysed by pyruvate dehydrogenase E1 component subunit alpha: acoA (lam_320); pyruvate dehydrogenase E1 component subunit beta: acoB (lam_319); dihydrolipoyl dehydrogenase: lpd; pyruvate dehydrogenase E2 component (dihydrolipoyllysine-residue acetyltransferase): aceF (lam_318).
* L-Cysteate <=> 3-Sulfopyruvate. L-Cysteate + 2-Oxoglutarate <=> 3-Sulfopyruvate + L-Glutamate (R02433, EC 2.6.1.1). Catalysed by aspartate aminotransferase: avtA.
* D-Alanine <=> D-Alanyl-D-alanine. ATP + 2 D-Alanine <=> ADP + Orthophosphate + D-Alanyl-D-alanine (R01150, EC 6.3.2.4). Catalysed by D-alanine-D-alanine ligase: ddlA (lam_613).
* 3-Sulfinylpyruvate <=> 3-Sulfino-L-alanine. 3-Sulfino-L-alanine + 2-Oxoglutarate <=> 3-Sulfinylpyruvate + L-Glutamate (R02619, EC 2.6.1.1). Catalysed by aspartate aminotransferase: avtA.
* L-Cysteine + [Enzyme]-cysteine <=> [Enzyme]-S-sulfanylcysteine. [Enzyme]-cysteine + L-Cysteine <=> [Enzyme]-S-sulfanylcysteine + L-Alanine (R07460, EC 2.8.1.7). Catalysed by cysteine desulfurase: nifS (lam_628).
* Mercaptopyruvate <=> L-Cysteine. L-Cysteine + 2-Oxoglutarate <=> Mercaptopyruvate + Glutamate (R00896, EC 2.6.1.1). Catalysed by aspartate aminotransferase: avtA.
* Phosphoenolpyruvate <=> Pyruvate. Nucleoside triphosphate + Pyruvate <=> NDP + Phosphoenolpyruvate (R02320, EC 2.7.1.40). Catalysed by pyruvate kinase: pykF.
* 2-Oxoglutarate <=> Succinyl-CoA. 2-Oxoglutarate + CoA + NAD+ <=> Succinyl-CoA + CO2 + NADH + H+ (R08549, EC 1.2.1.105). Catalysed by 2-oxoglutarate dehydrogenase E1 component: sucA; dihydrolipoyl dehydrogenase: lpd; 2-oxoglutarate dehydrogenase E2 component (dihydrolipoamide succinyltransferase): aceF.
* D-Glutamate <=> D-Glutamine. D-Glutamine + H2O <=> D-Glutamate + Ammonia (R01579, EC 3.5.1.2). Catalysed by glutaminase: glsA; phosphoribosylformylglycinamidine synthase subunit PurQ / glutaminase: purL.
* Itaconate <=> Itaconyl-CoA. ATP + Itaconate + CoA <=> ADP + Orthophosphate + Itaconyl-CoA (R02404, EC 6.2.1.5). Catalysed by succinyl-CoA synthetase alpha subunit: sucD; succinyl-CoA synthetase beta subunit: sucC.
* D-Fructose 6-phosphate <=> D-Fructose 1,6-bisphosphate. Diphosphate + D-Fructose 6-phosphate <=> Orthophosphate + D-Fructose 1,6-bisphosphate (R00764, EC 2.7.1.90). Catalysed by diphosphate-dependent phosphofructokinase: pfkA (lam_599).
* GDP <=> GTP. GTP + Pyruvate <=> GDP + Phosphoenolpyruvate (R00430, EC 2.7.1.40). Catalysed by pyruvate kinase: pykF.
* Xanthosine 5'-phosphate <=> Xanthosine. Xanthosine 5'-phosphate + H2O <=> Xanthosine + Orthophosphate (R02719, EC 3.1.3.5). Catalysed by 5'/3'-nucleotidase: surE.
* dGTP <=> dGMP. dGTP + H2O <=> dGMP + Diphosphate (R01855, EC 3.6.1.-). Catalysed by XTP/dITP diphosphohydrolase: lam_003.
* dGTP <=> Deoxyguanosine. dGTP + H2O <=> Deoxyguanosine + Triphosphate (R01856, EC 3.1.5.1). Catalysed by dGTPase: dgt (lam_878).
* Deoxyguanosine <=> dGMP. dGMP + H2O <=> Deoxyguanosine + Orthophosphate (R01968, EC 3.1.3.5). Catalysed by 5'/3'-nucleotidase: surE.
* Dihydrofolate <=> Folate. Dihydrofolate + NAD+ <=> Folate + NADH + H+ (R02235, EC 1.5.1.3). Catalysed by dihydrofolate reductase: folA.
* Folate <=> Tetrahydrofolate. Tetrahydrofolate + 2 NAD+ <=> Folate + 2 NADH + 2 H+ (R00937, EC 1.5.1.3). Catalysed by dihydrofolate reductase: folA.
* Tetrahydrofolate <=> 10-Formyltetrahydrofolate. 10-Formyltetrahydrofolate + H2O <=> Formate + Tetrahydrofolate (R00944, EC 3.5.1.10). Catalysed by formyltetrahydrofolate deformylase: purU (lam_965).
* Folinic acid <=> 5,10-Methenyltetrahydrofolate. ATP + Folinic acid + H+ <=> ADP + Orthophosphate + 5,10-Methenyltetrahydrofolate (R02301, EC 6.3.3.2). Catalysed by 5-formyltetrahydrofolate cyclo-ligase: lam_024.
* Tetrahydrofolate <=> 10-Formyltetrahydrofolate. L-Methionyl-tRNA + 10-Formyltetrahydrofolate <=> Tetrahydrofolate + N-Formylmethionyl-tRNA (R03940, EC 2.1.2.9). Catalysed by methionyl-tRNA formyltransferase: fmt (lam_888).
* Tetrahydrofolate <=> 5,10-Methenyltetrahydrofolate. 5'-Phosphoribosylglycinamide + 5,10-Methenyltetrahydrofolate + H2O <=> 5'-Phosphoribosyl-N-formylglycinamide + Tetrahydrofolate (R04326, EC 2.1.2.2). Catalysed by phosphoribosylglycinamide formyltransferase 1: purN.
* Folate <=> Tetrahydrofolate. Tetrahydrofolate + 2 NADP+ <=> Folate + 2 NADPH + 2 H+ (R00940, EC 1.5.1.3). Catalysed by dihydrofolate reductase: folA.
* Dihydrofolate <=> Folate. Dihydrofolate + NADP+ <=> Folate + NADPH + H+ (R02236, EC 1.5.1.3). Catalysed by dihydrofolate reductase: folA.
* dATP <=> dADP. dATP + Pyruvate <=> dADP + Phosphoenolpyruvate (R01138, EC 2.7.1.40). Catalysed by pyruvate kinase: pykF.
* dADP <=> dAMP. ATP + dAMP <=> ADP + dADP (R01547, EC 2.7.4.3). Catalysed by adenylate kinase: adk.
* dAMP <=> Deoxyadenosine. dAMP + H2O <=> Deoxyadenosine + Orthophosphate (R02088, EC 3.1.3.5). Catalysed by 5'/3'-nucleotidase: surE.
* Dimethylallyl diphosphate <=> tRNA containing 6-isopentenyladenosine. Dimethylallyl diphosphate + tRNA adenine <=> Diphosphate + tRNA containing 6-isopentenyladenosine (R01122, EC 2.5.1.75). Catalysed by tRNA dimethylallyltransferase: miaA (lam_750).
* D-Fructose 1-phosphate <=> Glycerone phosphate. D-Fructose 1-phosphate <=> Glycerone phosphate + D-Glyceraldehyde (R02568, EC 4.1.2.13). Catalysed by fructose-bisphosphate aldolase, class I: lam_020.
* beta-D-Glucose <=> beta-D-Glucose 6-phosphate. ATP + beta-D-Glucose <=> ADP + beta-D-Glucose 6-phosphate (R01600, EC 2.7.1.2). Catalysed by glucokinase: glk.
* CTP <=> CMP. CTP + H2O <=> CMP + Diphosphate (R00515, EC 3.6.1.-). Catalysed by nucleoside triphosphate pyrophosphatase: maf (lam_142).
* CMP <=> Cytidine. CMP + H2O <=> Cytidine + Orthophosphate (R00511, EC 3.1.3.5). Catalysed by 5'/3'-nucleotidase: surE.
* CDP <=> CMP. ATP + CMP <=> ADP + CDP (R00512, EC 2.7.4.25). Catalysed by CMP/dCMP kinase: cmk (lam_085).
* dCTP <=> dUTP. dCTP + H2O <=> dUTP + Ammonia (R02325, EC 3.5.4.13). Catalysed by dCTP deaminase: dcd (lam_109).
* dUDP <=> dUMP. ATP + dUMP <=> ADP + dUDP (R02098, EC 2.7.4.9). Catalysed by dTMP kinase: tmk.
* L-Lysine <=> (3S)-3,6-Diaminohexanoate (R00461, EC 5.4.3.2). Catalysed by lysine 2,3-aminomutase: kamA (lam_712).
* L-Serine <=> 5,10-Methylenetetrahydromethanopterin. L-Serine + 5,6,7,8-Tetrahydromethanopterin <=> 5,10-Methylenetetrahydromethanopterin + Glycine + H2O (R09099, EC 2.1.2.1). Catalysed by glycine hydroxymethyltransferase: glyA.
* Uroporphyrinogen I <=> Coproporphyrinogen I. Uroporphyrinogen I <=> Coproporphyrinogen I + 4 CO2 (R04972, EC 4.1.1.37). Catalysed by uroporphyrinogen decarboxylase: hemE.
* Heme <=> Heme O. Heme + H2O + trans,trans-Farnesyl diphosphate <=> Heme O + Diphosphate (R07411, EC 2.5.1.141). Catalysed by heme o synthase: cyoE (lam_286).
* alpha-D-Ribose 1-phosphate <=> D-Ribose 5-phosphate (R01057, EC 5.4.2.2). Catalysed by phosphoglucomutase: pgm.
* UMP <=> UTP. UTP + H2O <=> UMP + Diphosphate (R00662, EC 3.6.1.-). Catalysed by nucleoside triphosphate pyrophosphatase: maf.
* UMP <=> Uridine. UMP + H2O <=> Uridine + Orthophosphate (R00963, EC 3.1.3.5). Catalysed by 5'/3'-nucleotidase: surE.
* Thiamin diphosphate <=> Thiamin triphosphate. Thiamin diphosphate + ADP <=> Thiamin triphosphate + AMP (R11319, EC 2.7.4.3). Catalysed by adenylate kinase: adk.
* Inositol 1-phosphate <=> myo-Inositol. Inositol 1-phosphate + H2O <=> myo-Inositol + Orthophosphate (R01185, EC 3.1.3.25). Catalysed by myo-inositol-1(or 4)-monophosphatase: lam_292, suhB.
* 2-Polyprenyl-6-methoxyphenol <=> 2-Polyprenyl-6-methoxy-1,4-benzoquinone. 2-Polyprenyl-6-methoxyphenol + Oxygen <=> 2-Polyprenyl-6-methoxy-1,4-benzoquinone + H2O (R08773, EC 1.14.13.-). Catalysed by 2-octaprenyl-6-methoxyphenol hydroxylase: ubiH.
* 2-Polyprenyl-6-methoxy-1,4-benzoquinone <=> 2-Polyprenyl-3-methyl-6-methoxy-1,4-benzoquinone. 2-Polyprenyl-6-methoxy-1,4-benzoquinone + S-Adenosyl-L-methionine <=> 2-Polyprenyl-3-methyl-6-methoxy-1,4-benzoquinone + S-Adenosyl-L-homocysteine (R08774). Catalysed by demethylmenaquinone methyltransferase / 2-methoxy-6-polyprenyl-1,4-benzoquinol methylase: ubiE.
* Links Ubiquinol and Ubiquinone. 2 Ubiquinol + Oxygen + 8 H+ <=> 2 Ubiquinone + 2 H2O + 8 H+ (R11335, EC 7.1.1.3). Catalysed by cytochrome o ubiquinol oxidase subunit II: cyoA (lam_104); cytochrome o ubiquinol oxidase subunit I: cyoB (lam_103).
* Carboxynorspermidine <=> Norspermidine. Carboxynorspermidine <=> Norspermidine + CO2 (R09082, EC 4.1.1.96). Catalysed by carboxynorspermidine decarboxylase: lysA (lam_217).
* meso-2,6-Diaminoheptanedioate <=> UDP-N-acetylmuramoyl-L-alanyl-gamma-D-glutamyl-meso-2,6-diaminopimelate. ATP + UDP-N-acetylmuramoyl-L-alanyl-D-glutamate + meso-2,6-Diaminoheptanedioate <=> ADP + Orthophosphate + UDP-N-acetylmuramoyl-L-alanyl-gamma-D-glutamyl-meso-2,6-diaminopimelate (R02788, EC 6.3.2.13). Catalysed by UDP-N-acetylmuramoyl-L-alanyl-D-glutamate--2,6-diaminopimelate ligase: murE (lam_471).
* UDP-N-acetylmuramoyl-L-alanyl-gamma-D-glutamyl-meso-2,6-diaminopimelate <=> UDP-N-acetylmuramoyl-L-alanyl-D-glutamyl-6-carboxy-L-lysyl-D-alanyl-D-alanine. ATP + UDP-N-acetylmuramoyl-L-alanyl-gamma-D-glutamyl-meso-2,6-diaminopimelate + D-Alanyl-D-alanine <=> ADP + Orthophosphate + UDP-N-acetylmuramoyl-L-alanyl-D-glutamyl-6-carboxy-L-lysyl-D-alanyl-D-alanine (R04617, EC 6.3.2.10). Catalysed by UDP-N-acetylmuramoyl-tripeptide--D-alanyl-D-alanine ligase: murF (lam_472).
* UDP-N-acetylmuramoyl-L-alanyl-D-glutamyl-6-carboxy-L-lysyl-D-alanyl-D-alanine <=> Undecaprenyl-diphospho-N-acetylmuramoyl-L-alanyl-D-glutamyl-meso-2,6-diaminopimeloyl-D-alanyl-D-alanine. UDP-N-acetylmuramoyl-L-alanyl-D-glutamyl-6-carboxy-L-lysyl-D-alanyl-D-alanine + di-trans,poly-cis-Undecaprenyl phosphate <=> UMP + Undecaprenyl-diphospho-N-acetylmuramoyl-L-alanyl-D-glutamyl-meso-2,6-diaminopimeloyl-D-alanyl-D-alanine (R05630, EC 2.7.8.13). Catalysed by phospho-N-acetylmuramoyl-pentapeptide-transferase: rfe (lam_473).
* Undecaprenyl-diphospho-N-acetylmuramoyl-L-alanyl-D-glutamyl-meso-2,6-diaminopimeloyl-D-alanyl-D-alanine <=> Undecaprenyl-diphospho-N-acetylmuramoyl-(N-acetylglucosamine)-L-alanyl-D-glutamyl-meso-2,6-diaminopimeloyl-D-alanyl-D-alanine. Undecaprenyl-diphospho-N-acetylmuramoyl-L-alanyl-D-glutamyl-meso-2,6-diaminopimeloyl-D-alanyl-D-alanine + UDP-N-acetyl-alpha-D-glucosamine <=> Undecaprenyl-diphospho-N-acetylmuramoyl-(N-acetylglucosamine)-L-alanyl-D-glutamyl-meso-2,6-diaminopimeloyl-D-alanyl-D-alanine + UDP (R05032, EC 2.4.1.227). Catalysed by UDP-N-acetylglucosamine--N-acetylmuramyl-(pentapeptide) pyrophosphoryl-undecaprenol N-acetylglucosamine transferase: murG (lam_476).
* Nicotinate D-ribonucleotide <=> Nicotinate. Nicotinate D-ribonucleotide + Diphosphate + ADP + Orthophosphate <=> Nicotinate + 5-Phospho-alpha-D-ribose 1-diphosphate + ATP + H2O + H+ (R01724, EC 6.3.4.21). Catalysed by nicotinate phosphoribosyltransferase: pncB (lam_082).
* Nicotinate D-ribonucleotide <=> Nicotinate D-ribonucleoside. Nicotinate D-ribonucleotide + H2O <=> Nicotinate D-ribonucleoside + Orthophosphate (R03346, EC 3.1.3.5). Catalysed by 5'/3'-nucleotidase: surE.
* NAD+ <=> NADP+. ATP + NAD+ <=> ADP + NADP+ (R00104, EC 2.7.1.23). Catalysed by NAD+ kinase: lam_205.
* dGDP <=> dGTP. dGTP + Pyruvate <=> dGDP + Phosphoenolpyruvate (R01858, EC 2.7.1.40). Catalysed by pyruvate kinase: pykF.
* dGDP <=> dGMP. ATP + dGMP <=> ADP + dGDP (R02090, EC 2.7.4.8). Catalysed by guanylate kinase: gmk.
* dCDP <=> dCMP. ATP + dCMP <=> ADP + dCDP (R01665, EC 2.7.4.25). Catalysed by CMP/dCMP kinase: cmk.
* L-Alanine <=> D-Alanine (R00401, EC 5.1.1.1). Catalysed by alanine racemase: alr (lam_344).
* Pyridoxal phosphate <=> Pyridoxamine phosphate. Pyridoxamine phosphate + H2O + Oxygen <=> Pyridoxal phosphate + Ammonia + Hydrogen peroxide (R00277, EC 1.4.3.5). Catalysed by pyridoxamine 5'-phosphate oxidase: pdxH.
* dTTP <=> dTMP. dTTP + H2O <=> dTMP + Diphosphate (R11323, EC 3.6.1.-). Catalysed by nucleoside triphosphate pyrophosphatase: maf.
* Thymidine <=> dTMP. dTMP + H2O <=> Thymidine + Orthophosphate (R01569, EC 3.1.3.5). Catalysed by 5'/3'-nucleotidase: surE.
* 7,8-Diaminononanoate <=> 8-Amino-7-(carboxyamino)nonanoate. 7,8-Diaminononanoate + CO2 <=> 8-Amino-7-(carboxyamino)nonanoate (R12933, EC 6.3.3.3). Catalysed by dethiobiotin synthetase: bioD.
* Biotin <=> Biotinyl-5'-AMP. ATP + Biotin <=> Diphosphate + Biotinyl-5'-AMP (R01074, EC 6.3.4.15). Catalysed by BirA family transcriptional regulator, biotin operon repressor / biotin---[acetyl-CoA-carboxylase] ligase: birA (lam_577).
* Biotinyl-5'-AMP <=> Holo-[carboxylase]. Biotinyl-5'-AMP + Apo-[carboxylase] <=> AMP + Holo-[carboxylase] (R05145, EC 6.3.4.15). Catalysed by BirA family transcriptional regulator, biotin operon repressor / biotin---[acetyl-CoA-carboxylase] ligase: birA.
* HCO3- <=> CO2. HCO3- + H+ <=> CO2 + H2O (R10092, EC 4.2.1.1). Catalysed by carbonic anhydrase: cynT (lam_030).
* Tetrahydrobiopterin <=> 7,8-Dihydrobiopterin. Tetrahydrobiopterin + NADP+ <=> 7,8-Dihydrobiopterin + NADPH + H+ (R11765, EC 1.5.1.3). Catalysed by dihydrofolate reductase: folA.
* myo-Inositol 4-phosphate <=> myo-Inositol. myo-Inositol 4-phosphate + H2O <=> myo-Inositol + Orthophosphate (R01186, EC 3.1.3.25). Catalysed by myo-inositol-1(or 4)-monophosphatase: lam_292, suhB.
* Carboxyspermidine <=> Spermidine. Carboxyspermidine <=> Spermidine + CO2 (R09081, EC 4.1.1.96). Catalysed by carboxynorspermidine decarboxylase: lysA.
* Creatinine <=> Creatine. Creatinine + H2O <=> Creatine (R01884, EC 3.5.2.10). Catalysed by creatinine amidohydrolase: lam_005.
* sn-Glycerol 3-phosphate <=> Glycerone phosphate. sn-Glycerol 3-phosphate + NAD+ <=> Glycerone phosphate + NADH + H+ (R00842, EC 1.1.1.94). Catalysed by glycerol-3-phosphate dehydrogenase (NAD(P)+): gpsA (lam_781).
* sn-Glycerol 3-phosphate <=> Glycerone phosphate. sn-Glycerol 3-phosphate + NADP+ <=> Glycerone phosphate + NADPH + H+ (R00844, EC 1.1.1.94). Catalysed by glycerol-3-phosphate dehydrogenase (NAD(P)+): gpsA.
* sn-Glycerol 3-phosphate <=> 1-Acyl-sn-glycerol 3-phosphate. Acyl phosphate + sn-Glycerol 3-phosphate <=> 1-Acyl-sn-glycerol 3-phosphate + Orthophosphate (R12241, EC 2.3.1.275). Catalysed by acyl phosphate:glycerol-3-phosphate acyltransferase: plsY (lam_380).
* CDP-diacylglycerol + Phosphatidylglycerol <=> Cardiolipin. Phosphatidylglycerol + CDP-diacylglycerol <=> Cardiolipin + CMP (R02030, EC 2.7.8.41). Catalysed by cardiolipin synthase (CMP-forming): pgsA (lam_1020).
* D-Glucose 6-phosphate <=> D-Glucose. ATP + D-Glucose <=> ADP + D-Glucose 6-phosphate (R00299, EC 2.7.1.2). Catalysed by glucokinase: glk.
* Cys-Gly <=> Glycine + L-Cysteine. Cys-Gly + H2O <=> L-Cysteine + Glycine (R00899, EC 3.4.11.1). Catalysed by leucyl aminopeptidase: pepB (lam_302).
* Glutathione <=> R-S-Glutathione. RX + Glutathione <=> Halide + R-S-Glutathione (R03522, EC 2.5.1.18). Catalysed by glutathione S-transferase: gst (lam_1014).
* R-S-Cysteinylglycine <=> S-Substituted L-cysteine. R-S-Cysteinylglycine + H2O <=> S-Substituted L-cysteine + Glycine (R04951, EC 3.4.11.1). Catalysed by leucyl aminopeptidase: pepB.
* Glutathione disulfide <=> Glutathione. 2 Glutathione + NADP+ <=> Glutathione disulfide + NADPH + H+ (R00115, EC 1.8.1.7). Catalysed by glutathione reductase (NADPH): lpd (lam_766).
* ITP <=> IMP. ITP + H2O <=> IMP + Diphosphate (R00720, EC 3.6.1.66). Catalysed by XTP/dITP diphosphohydrolase: lam_003.
* ITP <=> IDP. ATP + IDP <=> ADP + ITP (R00722, EC 2.7.4.6). Catalysed by nucleoside-diphosphate kinase: ndk.
* Acyl-[acyl-carrier protein] <=> trans-2,3-Dehydroacyl-[acyl-carrier protein]. Acyl-[acyl-carrier protein] + NADP+ <=> trans-2,3-Dehydroacyl-[acyl-carrier protein] + NADPH + H+ (R01404, EC 1.3.1.10). Catalysed by enoyl-[acyl-carrier protein] reductase I: fabI.
* Deoxycytidine <=> dCMP. dCMP + H2O <=> Deoxycytidine + Orthophosphate (R01664, EC 3.1.3.5). Catalysed by 5'/3'-nucleotidase: surE.
* Pyridoxal <=> Pyridoxamine. Pyridoxamine + H2O + Oxygen <=> Pyridoxal + Ammonia + Hydrogen peroxide (R01710, EC 1.4.3.5). Catalysed by pyridoxamine 5'-phosphate oxidase: pdxH.
* Pyridoxal <=> Pyridoxine. Pyridoxine + Oxygen <=> Pyridoxal + Hydrogen peroxide (R01711, EC 1.4.3.5). Catalysed by pyridoxamine 5'-phosphate oxidase: pdxH.
* (R)-S-Lactoylglutathione <=> (R)-Lactate. (R)-S-Lactoylglutathione + H2O <=> Glutathione + (R)-Lactate (R01736, EC 3.1.2.6). Catalysed by hydroxyacylglutathione hydrolase: gloB (lam_1001), gloB (lam_201).
* Nicotinamide-beta-riboside <=> Nicotinamide D-ribonucleotide. Nicotinamide D-ribonucleotide + H2O <=> Nicotinamide-beta-riboside + Orthophosphate (R02323, EC 3.1.3.5). Catalysed by 5'/3'-nucleotidase: surE.
* Nicotinamide D-ribonucleotide <=> NAD+. ATP + Nicotinamide D-ribonucleotide <=> Diphosphate + NAD+ (R00137, EC 2.7.7.18). Catalysed by nicotinate-nucleotide adenylyltransferase: nadD.
* Deoxyuridine <=> dUMP. dUMP + H2O <=> Deoxyuridine + Orthophosphate (R02102, EC 3.1.3.5). Catalysed by 5'/3'-nucleotidase: surE.
* 3-Oxoacyl-[acyl-carrier protein] <=> (3R)-3-Hydroxyacyl-[acyl-carrier protein]. (3R)-3-Hydroxyacyl-[acyl-carrier protein] + NADP+ <=> 3-Oxoacyl-[acyl-carrier protein] + NADPH + H+ (R02767, EC 1.1.1.100). Catalysed by 3-oxoacyl-[acyl-carrier protein] reductase: lam_895.
* (3R)-3-Hydroxyacyl-[acyl-carrier protein] <=> trans-2,3-Dehydroacyl-[acyl-carrier protein]. (3R)-3-Hydroxyacyl-[acyl-carrier protein] <=> trans-2,3-Dehydroacyl-[acyl-carrier protein] + H2O (R10208, EC 4.2.1.59). Catalysed by 3-hydroxyacyl-[acyl-carrier protein] dehydratase / trans-2-decenoyl-[acyl-carrier protein] isomerase: fabA; 3-hydroxyacyl-[acyl-carrier-protein] dehydratase: fabA.
* UDP-N-acetylmuramoyl-L-alanine <=> UDP-N-acetylmuramoyl-L-alanyl-D-glutamate. ATP + UDP-N-acetylmuramoyl-L-alanine + D-Glutamate <=> ADP + Orthophosphate + UDP-N-acetylmuramoyl-L-alanyl-D-glutamate (R02783, EC 6.3.2.9). Catalysed by UDP-N-acetylmuramoylalanine--D-glutamate ligase: murD (lam_474).
* UDP-N-acetylmuramoyl-L-alanyl-gamma-D-glutamyl-L-lysine <=> UDPMurNAc(oyl-L-Ala-D-gamma-Glu-L-Lys-D-Ala-D-Ala). ATP + UDP-N-acetylmuramoyl-L-alanyl-gamma-D-glutamyl-L-lysine + D-Alanyl-D-alanine <=> ADP + Orthophosphate + UDPMurNAc(oyl-L-Ala-D-gamma-Glu-L-Lys-D-Ala-D-Ala) (R04573, EC 6.3.2.10). Catalysed by UDP-N-acetylmuramoyl-tripeptide--D-alanyl-D-alanine ligase: murF.
* UDPMurNAc(oyl-L-Ala-D-gamma-Glu-L-Lys-D-Ala-D-Ala) <=> MurAc(oyl-L-Ala-D-gamma-Glu-L-Lys-D-Ala-D-Ala)-diphospho-undecaprenol. UDPMurNAc(oyl-L-Ala-D-gamma-Glu-L-Lys-D-Ala-D-Ala) + di-trans,poly-cis-Undecaprenyl phosphate <=> UMP + MurAc(oyl-L-Ala-D-gamma-Glu-L-Lys-D-Ala-D-Ala)-diphospho-undecaprenol (R05629, EC 2.7.8.13). Catalysed by phospho-N-acetylmuramoyl-pentapeptide-transferase: rfe.
* MurAc(oyl-L-Ala-D-gamma-Glu-L-Lys-D-Ala-D-Ala)-diphospho-undecaprenol <=> Undecaprenyl-diphospho-N-acetylmuramoyl-(N-acetylglucosamine)-L-alanyl-gamma-D-glutamyl-L-lysyl-D-alanyl-D-alanine. MurAc(oyl-L-Ala-D-gamma-Glu-L-Lys-D-Ala-D-Ala)-diphospho-undecaprenol + UDP-N-acetyl-alpha-D-glucosamine <=> Undecaprenyl-diphospho-N-acetylmuramoyl-(N-acetylglucosamine)-L-alanyl-gamma-D-glutamyl-L-lysyl-D-alanyl-D-alanine + UDP (R05662, EC 2.4.1.227). Catalysed by UDP-N-acetylglucosamine--N-acetylmuramyl-(pentapeptide) pyrophosphoryl-undecaprenol N-acetylglucosamine transferase: murG.
* XTP <=> Xanthosine 5'-phosphate. XTP + H2O <=> Xanthosine 5'-phosphate + Diphosphate (R02720, EC 3.6.1.66). Catalysed by XTP/dITP diphosphohydrolase: lam_003.
* Pantetheine <=> Pantetheine 4'-phosphate. ATP + Pantetheine <=> ADP + Pantetheine 4'-phosphate (R02971, EC 2.7.1.33). Catalysed by type I pantothenate kinase: coaA.
* UDP-N-acetylmuramoyl-L-alanine <=> UDP-N-acetylmuramate. ATP + UDP-N-acetylmuramate + L-Alanine <=> ADP + Orthophosphate + UDP-N-acetylmuramoyl-L-alanine (R03193, EC 6.3.2.8). Catalysed by UDP-N-acetylmuramate--alanine ligase: murC (lam_477).
* 2',3'-Cyclic AMP <=> 3'-AMP. 2',3'-Cyclic AMP + H2O <=> 3'-AMP (R03537, EC 3.1.4.16). Catalysed by 2',3'-cyclic-nucleotide 2'-phosphodiesterase: lam_025.
* 3'-AMP <=> Adenosine. 3'-AMP + H2O <=> Adenosine + Orthophosphate (R01562, EC 3.1.3.6). Catalysed by 5'/3'-nucleotidase: surE.
* 2',3'-Cyclic UMP <=> 3'-UMP. 2',3'-Cyclic UMP + H2O <=> 3'-UMP (R03538, EC 3.1.4.16). Catalysed by 2',3'-cyclic-nucleotide 2'-phosphodiesterase: lam_025.
* 3'-UMP <=> Uridine. 3'-UMP + H2O <=> Uridine + Orthophosphate (R01877, EC 3.1.3.6). Catalysed by 5'/3'-nucleotidase: surE.
* Carbamate <=> Carbamoyl phosphate. ATP + Carbamate <=> ADP + Carbamoyl phosphate (R01395, EC 6.3.5.5). Catalysed by carbamoyl-phosphate synthase large subunit: carB; carbamoyl-phosphate synthase small subunit: carA.
* L-Selenocysteine <=> L-Alanine + Hydrogen selenide. L-Selenocysteine + Reduced acceptor <=> Hydrogen selenide + L-Alanine + Acceptor (R03599, EC 4.4.1.16). Catalysed by cysteine desulfurase / selenocysteine lyase: csdB (lam_620).
* Glutaminyl-tRNA <=> L-Glutamyl-tRNA(Gln). Glutaminyl-tRNA + L-Glutamate + Orthophosphate + ADP <=> L-Glutamyl-tRNA(Gln) + L-Glutamine + ATP + H2O (R03905, EC 6.3.5.7). Catalysed by aspartyl-tRNA(Asn)/glutamyl-tRNA(Gln) amidotransferase subunit A: gatA (lam_643); aspartyl-tRNA(Asn)/glutamyl-tRNA(Gln) amidotransferase subunit B: gatB (lam_644); aspartyl-tRNA(Asn)/glutamyl-tRNA(Gln) amidotransferase subunit C: gatC (lam_642).
* 2',3'-Cyclic CMP <=> 3'-CMP. 2',3'-Cyclic CMP + H2O <=> 3'-CMP (R03929, EC 3.1.4.16). Catalysed by 2',3'-cyclic-nucleotide 2'-phosphodiesterase: lam_025.
* 3'-CMP <=> Cytidine. 3'-CMP + H2O <=> Cytidine + Orthophosphate (R02370, EC 3.1.3.6). Catalysed by 5'/3'-nucleotidase: surE.
* L-Selenomethionine <=> Selenomethionyl-tRNA(Met). ATP + L-Selenomethionine + tRNA(Met) <=> AMP + Diphosphate + Selenomethionyl-tRNA(Met) (R04773, EC 6.1.1.10). Catalysed by methionyl-tRNA synthetase: metG (lam_717).
* 2',3'-Cyclic GMP <=> Guanosine 3'-phosphate. 2',3'-Cyclic GMP + H2O <=> Guanosine 3'-phosphate (R05135, EC 3.1.4.16). Catalysed by 2',3'-cyclic-nucleotide 2'-phosphodiesterase: lam_025.
* Guanosine 3'-phosphate <=> Guanosine. Guanosine 3'-phosphate + H2O <=> Guanosine + Orthophosphate (R02148, EC 3.1.3.6). Catalysed by 5'/3'-nucleotidase: surE.
* (S)-2-Aminobutanoate <=> gamma-L-Glutamyl-L-2-aminobutyrate. ATP + L-Glutamate + (S)-2-Aminobutanoate <=> ADP + Orthophosphate + gamma-L-Glutamyl-L-2-aminobutyrate (R10993, EC 6.3.2.2). Catalysed by glutamate---cysteine ligase: gshA.
* gamma-L-Glutamyl-L-2-aminobutyrate <=> Ophthalmate. ATP + gamma-L-Glutamyl-L-2-aminobutyrate + Glycine <=> ADP + Orthophosphate + Ophthalmate (R10994, EC 6.3.2.3). Catalysed by glutathione synthase: rimK.
* Acyl-[acyl-carrier protein] <=> Acyl phosphate. Acyl-[acyl-carrier protein] + Orthophosphate <=> Acyl phosphate + Acyl-carrier protein (R12240, EC 2.3.1.274). Catalysed by phosphate acyltransferase: plsX (lam_410).
* Acyl-[acyl-carrier protein] + Malonyl-[acyl-carrier protein] <=> 3-Oxoacyl-[acyl-carrier protein] + CO2 + Acyl-carrier protein (R02768, EC 2.3.1.179, 2.3.1.41). Catalysed by 3-oxoacyl-[acyl-carrier-protein] synthase I: fabB; 3-oxoacyl-[acyl-carrier-protein] synthase II: fabB.

[Other genes on the map]
* atpB (lam_520): ATP synthase A chain [K02108]
* atpF (lam_522): ATP synthase F0F1, B subunit [K02109]
* lam_523: ATP synthase B' chain [K02109]
* atpE (lam_521): ATP synthase C chain [K02110]
* atpA (lam_1041): F0F1-type ATP synthase alpha subunit [K02111; EC 7.1.2.2, 7.2.2.1]
* atpD (lam_1039): F0F1-type ATP synthase beta subunit [K02112; EC 7.1.2.2, 7.2.2.1]
* atpH (lam_1042): F0F1-type ATP synthase delta subunit [K02113]
* atpC (lam_1038): F0F1-type ATP synthase epsilon subunit [K02114]
* atpG (lam_1040): F0F1-type ATP synthase gamma subunit [K02115]
* cyoC (lam_102): Heme/copper-type cytochrome/quinol oxidase, subunit 3 [K02299]
* cyoD (lam_101): Heme/copper-type cytochrome/quinol oxidase, subunit 4 [K02300]
* ftsI (lam_470): Cell division protein FtsI/penicillin-binding protein 2 [K03587; EC 3.4.16.4]
* lam_207: Membrane carboxypeptidase/penicillin-binding protein [K05366; EC 2.4.99.28, 3.4.16.4]
* dacC (lam_255): D-alanyl-D-alanine carboxypeptidase [K07258; EC 3.4.16.4]

[Modules complete in this genome]
* C10-C20 isoprenoid biosynthesis, bacteria (M00364)
* Ornithine biosynthesis, glutamate => ornithine (M00028)
* De novo purine biosynthesis, PRPP + glutamine => IMP (M00048)
* Adenine ribonucleotide biosynthesis, IMP => ADP,ATP (M00049)
* Guanine ribonucleotide biosynthesis, IMP => GDP,GTP (M00050)
* Pyrimidine ribonucleotide biosynthesis, UMP => UDP/UTP,CDP/CTP (M00052)
* Deoxyribonucleotide biosynthesis, ADP/GDP/CDP/UDP => dATP/dGTP/dCTP/dUTP (M00053)
* NADH:quinone oxidoreductase, prokaryotes (M00144)
* Succinate dehydrogenase, prokaryotes (M00149)
* Citrate cycle, first carbon oxidation, oxaloacetate => 2-oxoglutarate (M00010)
* Citrate cycle, second carbon oxidation, 2-oxoglutarate => oxaloacetate (M00011)
* Glycolysis, core module involving three-carbon compounds (M00002)
* PRPP biosynthesis, ribose-5P => PRPP (M00005)
* Pentose phosphate pathway, oxidative phase, glucose-6P => ribulose-5P (M00006)
* Glutathione biosynthesis, glutamate => glutathione (M00118)
* Citrate cycle (TCA cycle, Krebs cycle) (M00009)
* Lysine biosynthesis, succinyl-DAP pathway, aspartate => lysine (M00016)
* Threonine biosynthesis, aspartate => homoserine => threonine (M00018)
* Coenzyme A biosynthesis, pantothenate => CoA (M00120)
* Biotin biosynthesis, pimeloyl-ACP/CoA => biotin (M00123)
* Cytochrome o ubiquinol oxidase (M00417)
* F-type ATPase, prokaryotes and chloroplasts (M00157)
* Fatty acid biosynthesis, initiation (M00082)
* Fatty acid biosynthesis, elongation (M00083)
* Pyruvate oxidation, pyruvate => acetyl-CoA (M00307)
* Phosphatidylethanolamine (PE) biosynthesis, PA => PS => PE (M00093)
* Arginine biosynthesis, ornithine => arginine (M00844)
* Lipoic acid biosynthesis, plants and bacteria, octanoyl-ACP => dihydrolipoyl-E2/H (M00881)
* Pyrimidine deoxyribonucleotide biosynthesis, UDP => dTTP (M00938)
* UDP-GlcNAc biosynthesis, prokaryotes, Fru-6P => UDP-GlcNAc (M00909)
* UDP-MurNAc biosynthesis, Fru-6P => UDP-MurNAc (M00995)
* PreQ1 biosynthesis, GTP => 7-Aminomethyl-7-deazaguanine (M00988)
